One subsystem of Prevotella copri CB7 DSM 18205 (petemeng/metagenomics-best-practices), a genome-scale metabolic model of Segatella copri DSM 18205: 174 reactions and 10 genes.
The model file names no subsystems; reactions are grouped by the subsystem or pathway that their identifiers have in BiGG, VMH, KEGG or MetaCyc, so a group may be only a fragment of its pathway.

1. 1-hydroxy S-ibuprofen beta-glucuronidase  extracellular, periplasmatic
   1-hydroxy S-ibuprofen-glucuronide + Water -> 1-hydroxy S-ibuprofen + D-glucuronate + proton  (periplasm)

2. 1-OH-midazolam-glucuronide beta-glucuronidase  extracellular, periplasmatic
   1-OH-midazolam-glucuronide + Water -> 1-OH-midazolam + D-glucuronate  (periplasm)

3. 2-hydroxy-atorvastatin-acyl-glucuronide beta-glucuronidase  extracellular, periplasmatic
   2-hydroxy-atorvastatin-acyl-glucuronide + Water -> 2-hydroxy-atorvastatin-acid / ortho-hydroxy-atorvastatin acid + D-glucuronate + proton  (periplasm)

4. 2-hydroxy-atorvastatin-lactone-glucuronide beta-glucuronidase  extracellular, periplasmatic
   2-hydroxy-atorvastatin-lactone-glucuronide + Water -> 2-hydroxy-atorvastatin-lactone / ortho-hydroxy-atorvastatin lactone + D-glucuronate  (periplasm)

5. 2-hydroxy-S-ibuprofen beta-glucuronidase  extracellular, periplasmatic
   2-hydroxy S-ibuprofen-glucuronide + Water -> 2-hydroxy-S-ibuprofen + D-glucuronate + proton  (periplasm)

6. 2-Hydroxy Carbamazepine Glucuronide beta-glucuronidase  extracellular, periplasmatic
   2-Hydroxy Carbamazepine Glucuronide + Water -> 2-Hydroxycarbamazepine + D-glucuronate  (periplasm)

7. 2-Hydroxymetronidazole Glucuronide beta-glucuronidase  extracellular, periplasmatic
   2-Hydroxymetronidazole Glucuronide + Water -> 2-Hydroxymetronidazole + D-glucuronate  (periplasm)

8. 3-hydroxy S-ibuprofen beta-glucuronidase  extracellular, periplasmatic
   3-hydroxy S-ibuprofen-glucuronide + Water -> 3-hydroxy S-ibuprofen + D-glucuronate + proton  (periplasm)

9. 3-Hydroxy Carbamazepine Glucuronide beta-glucuronidase  extracellular, periplasmatic
   3-Hydroxy Carbamazepine Glucuronide + Water -> 3-Hydroxycarbamazepine + D-glucuronate  (periplasm)

10. 3-Hydroxydesloratadine Glucuronide beta-glucuronidase  extracellular, periplasmatic
   3-Hydroxydesloratadine Glucuronide + Water -> 3-Hydroxydesloratadine + D-glucuronate  (periplasm)

11. 3-Hydroxy N-Desethylamiodarone Glucuronide (3-Hydroxy_MDEA_Glc) (M15) beta-glucuronidase  extracellular, periplasmatic
   3-Hydroxy N-Desethylamiodarone Glucuronide (3-Hydroxy_MDEA_Glc) (M15) + Water -> 3-Hydroxy N-Desethylamiodarone (3-Hydroxy_MDEA) (M8) + D-glucuronate  (periplasm)

12. 3-Hydroxymorphinan O-Glucuronide beta-glucuronidase  extracellular, periplasmatic
   3-Hydroxymorphinan O-Glucuronide + Water -> 3-Hydroxymorphinan + D-glucuronate  (periplasm)

13. 4-Dehydroxytempol 1-O-Glucuronide beta-glucuronidase  extracellular, periplasmatic
   4-Dehydroxytempol 1-O-Glucuronide + Water -> 4-Dehydroxytempol + D-glucuronate + proton  (periplasm)

14. 4-OH-midazolam-glucuronide beta-glucuronidase  extracellular, periplasmatic
   4-OH-midazolam-glucuronide + Water -> 4-OH-midazolam + D-glucuronate  (periplasm)

15. 4-Hydroxydiclofenac Glucuronide beta-glucuronidase  extracellular, periplasmatic
   4-Hydroxydiclofenac Glucuronide + Water -> 4-Hydroxydiclofenac + D-glucuronate + proton  (periplasm)

16. 4-Hydroxybenzyl Ketoprofen Glucuronide beta-glucuronidase  extracellular, periplasmatic
   4-Hydroxybenzyl Ketoprofen Glucuronide + Water -> 4-Hydroxybenzyl Ketoprofen + D-glucuronate + proton  (periplasm)

17. 4-Hydroxy Levamisole Glucuronide beta-glucuronidase  extracellular, periplasmatic
   4-Hydroxy Levamisole Glucuronide + Water -> 4-Hydroxy Levamisole (M1) + D-glucuronate  (periplasm)

18. 4-Hydroxymethamphetamine Glucuronide beta-glucuronidase  extracellular, periplasmatic
   4-Hydroxymethamphetamine Glucuronide + Water -> 4-Hydroxymethamphetamine + D-glucuronate + proton  (periplasm)

19. 4-Hydroxypropranolol Glucuronide beta-glucuronidase  extracellular, periplasmatic
   4-Hydroxypropranolol Glucuronide + Water -> 4-Hydroxypropanolol + D-glucuronate  (periplasm)

20. 4-Hydroxy Triazolam Glucuronide beta-glucuronidase  extracellular, periplasmatic
   4-Hydroxy Triazolam Glucuronide + Water -> 4-Hydroxytriazolam + D-glucuronate  (periplasm)

21. 4-Hydroxyvoriconazole Glucuronide beta-glucuronidase  extracellular, periplasmatic
   4-Hydroxyvoriconazole Glucuronide + Water -> 4-Hydroxyvoriconazole + D-glucuronate + proton  (periplasm)

22. 5-hydroxy-fluvastatin-glucuronide beta-glucuronidase  extracellular, periplasmatic
   5-hydroxy-fluvastatin-glucuronide + Water -> 5-hydroxy-fluvastatin + D-glucuronate  (periplasm)

23. 5-Hydroxy-Sulfapyridine-O-Glucuronide beta-glucuronidase  extracellular, periplasmatic
   5-Hydroxy-Sulfapyridine-O-Glucuronide + Water -> 5-Hydroxy-Sulfapyridine + D-glucuronate + proton  (periplasm)

24. 6-beta-OH-gliclazide-glucuronide beta-glucuronidase  extracellular, periplasmatic
   6-beta-OH-gliclazide-glucuronide + Water -> 6-beta-OH-gliclazide + D-glucuronate  (periplasm)

25. 6-hydroxy-fluvastatin-glucuronide beta-glucuronidase  extracellular, periplasmatic
   6-hydroxy-fluvastatin-glucuronide + Water -> 6-hydroxy-fluvastatin + D-glucuronate  (periplasm)

26. 7-beta-OH-gliclazide beta-glucuronidase  extracellular, periplasmatic
   7-beta-OH-gliclazide-glucuronide + Water -> 7-beta-OH-gliclazide + D-glucuronate  (periplasm)

27. 7-hydroxy-Efavirenz Glucuronide beta-glucuronidase  extracellular, periplasmatic
   7-hydroxy-Efavirenz Glucuronide + Water -> 7-hydroxy-Efavirenz + D-glucuronate + proton  (periplasm)

28. 8 14-Dihydroxyefavirenz Glucuronide beta-glucuronidase  extracellular, periplasmatic
   8,14-Dihydroxyefavirenz Glucuronide + Water -> 8,14-Dihydroxyefavirenz + D-glucuronate + proton  (periplasm)

29. 8-hydroxy-Efavirenz Glucuronide beta-glucuronidase  extracellular, periplasmatic
   8-hydroxy-Efavirenz Glucuronide + Water -> 8-hydroxy-Efavirenz + D-glucuronate + proton  (periplasm)

30. Acetaminophen glucuronide beta-glucuronidase  extracellular, periplasmatic
   Acetaminophen glucuronide + Water -> acetaminophen/ paracetamol + D-glucuronate  (periplasm)

31. Acetaminophen Glucuronide beta-glucuronidase  extracellular, periplasmatic
   Acetaminophen Glucuronide + Water -> acetaminophen/ paracetamol + D-glucuronate  (periplasm)

32. Acetyl 4-Aminobenzoylglycine Glucuronide beta-glucuronidase  extracellular, periplasmatic
   Acetyl 4-Aminobenzoylglycine Glucuronide + Water -> Acetyl 4-Aminobenzoylglycine + D-glucuronate  (periplasm)

33. 4-Hydroxyalprazolam Glucuronide beta-glucuronidase  extracellular, periplasmatic
   4-Hydroxyalprazolam Glucuronide + Water -> 4-Hydroxyalprazolam + D-glucuronate  (periplasm)

34. Alpha-Hydroxyalprazolam Glucuronide beta-glucuronidase  extracellular, periplasmatic
   Alpha-Hydroxyalprazolam Glucuronide + Water -> Alpha-Hydroxyalprazolam + D-glucuronate  (periplasm)

35. Desmethylalfentanil Glucuronide (AM14 Glucuronide) beta-glucuronidase  extracellular, periplasmatic
   Desmethylalfentanil Glucuronide (AM14 Glucuronide) + Water -> Desmethylalfentanil (AM14) + D-glucuronate + proton  (periplasm)

36. AM1c-glucuronide (cyclosporine) beta-glucuronidase  extracellular, periplasmatic
   AM1c-glucuronide (cyclosporine) + Water -> AM1c (cyclosporine) + D-glucuronate  (periplasm)

37. N-(4-Hydroxyphenyl)Propanamide Glucuronide (AM5 Glucuronide) beta-glucuronidase  extracellular, periplasmatic
   N-(4-Hydroxyphenyl)Propanamide Glucuronide (AM5 Glucuronide) + Water -> N-(4-Hydroxyphenyl)Propanamide (AM5) + D-glucuronate + proton  (periplasm)

38. Desmethylnoralfentanil Glucuronide (AM6 Glucuronide) beta-glucuronidase  extracellular, periplasmatic
   Desmethylnoralfentanil Glucuronide (AM6 Glucuronide) + Water -> Desmethylnoralfentanil (AM6) + D-glucuronate + proton  (periplasm)

39. Carboxylamiodarone Glucuronide (M19) beta-glucuronidase  extracellular, periplasmatic
   Carboxylamiodarone Glucuronide (M19) + Water -> Carboxylamiodarone (M12) + D-glucuronate + proton  (periplasm)

40. Amiodarone Glucuronide (M16) beta-glucuronidase  extracellular, periplasmatic
   Amiodarone Glucuronide (M16) + Water -> Amiodarone + D-glucuronate + proton  (periplasm)

41. Amantadine M6 Glucuronide beta-glucuronidase  extracellular, periplasmatic
   Amantadine M6 Glucuronide + Water -> Oxidation Product Of M3 M6 + D-glucuronate  (periplasm)

42. 4-Aminobenzoylglycine Glucuronide beta-glucuronidase  extracellular, periplasmatic
   4-Aminobenzoylglycine Glucuronide + Water -> 4-Aminobenzoylglycine + D-glucuronate  (periplasm)

43. atorvastatin-acyl-glucuronide / G2 beta-glucuronidase  extracellular, periplasmatic
   atorvastatin-acyl-glucuronide / G2 -> atorvastatin-lactone + D-glucuronate  (periplasm)

44. atorvastatin-ether-glucuronide -G1 beta-glucuronidase  extracellular, periplasmatic
   atorvastatin-ether-glucuronide -G1 + 2 Water -> atorvastatin-acid + 2 D-glucuronate  (periplasm)

45. atorvastatin-lactone-ether-glucuronide / G3 beta-glucuronidase  extracellular, periplasmatic
   atorvastatin-lactone-ether-glucuronide / G3 + Water -> atorvastatin-lactone + D-glucuronate  (periplasm)

46. Bis-(P-Hydroxy-Phenyl)-Pyridyl-2-Methane Glucuronide beta-glucuronidase  extracellular, periplasmatic
   Bis-(P-Hydroxy-Phenyl)-Pyridyl-2-Methane Glucuronide + Water -> (Bis-(P-Hydroxyphenyl)-Pyridyl-2-Methane + D-glucuronate + proton  (periplasm)

47. BILR M10 beta-glucuronidase  extracellular, periplasmatic
   BILR M10 + Water -> BILR 355 + D-glucuronate + proton  (periplasm)

48. BILR M12 beta-glucuronidase  extracellular, periplasmatic
   BILR M12 + Water -> BILR M7 + D-glucuronate + proton  (periplasm)

49. BILR M15 beta-glucuronidase  extracellular, periplasmatic
   BILR M15 + Water -> BILR M14 + D-glucuronate + proton  (periplasm)

50. BILR M16 beta-glucuronidase  extracellular, periplasmatic
   BILR M16 + Water -> BILR 355 + D-glucuronate + proton  (periplasm)

51. Bosentan Glucuronide beta-glucuronidase  extracellular, periplasmatic
   Bosentan Glucuronide + Water -> Bosentan + D-glucuronate + proton  (periplasm)

52. Benzoic acid glucuronide beta-glucuronidase  extracellular, periplasmatic
   Benzoic Acid Glucuronide + Water -> benzoate + D-glucuronate + proton  (periplasm)

53. Chloramphenicol Microbiota nitroreduction
   Chloramphenicol + proton + Nicotinamide adenine dinucleotide phosphate - reduced <-> Water + Nicotinamide adenine dinucleotide phosphate + Nitrosochloramphenicol  (cytosol)
   Genes: 537011.5.1252.peg or 537011.5.1408.peg or 537011.5.1773.peg or 537011.5.3742.peg or 537011.5.4352.peg or 537011.5.4923.peg

54. S-carboxy ibuprofen beta-glucuronidase  extracellular, periplasmatic
   S-carboxy ibuprofen glucuronide + Water -> S-carboxy ibuprofen + D-glucuronate + proton  (periplasm)

55. Carbamazepine Glucuronide beta-glucuronidase  extracellular, periplasmatic
   Carbamazepine Glucuronide + Water -> Carbamazepine + D-glucuronate  (periplasm)

56. CD6168 Glucuronide beta-glucuronidase  extracellular, periplasmatic
   CD6168 Glucuronide + Water -> CD6168 + D-glucuronate + 2 proton  (periplasm)

57. Chloramphenicol 3-Glucuronide beta-glucuronidase  extracellular, periplasmatic
   Chloramphenicol 3-Glucuronide + Water -> Chloramphenicol + D-glucuronate  (periplasm)

58. Carboxycelecoxib Glucuronide beta-glucuronidase  extracellular, periplasmatic
   Carboxycelecoxib Glucuronide + Water -> Carboxycelecoxib + D-glucuronate + proton  (periplasm)

59. Celecoxib Glucuronide beta-glucuronidase  extracellular, periplasmatic
   Celecoxib Glucuronide + Water -> Celecoxib + D-glucuronate  (periplasm)

60. Clopidogrel Acyl-Beta-D-Glucuronide beta-glucuronidase  extracellular, periplasmatic
   Clopidogrel Acyl-Beta-D-Glucuronide + Water -> Clopidogrel Carboxylic Acid + D-glucuronate  (periplasm)

61. cerivastatin-M1-glucuronide beta-glucuronidase  extracellular, periplasmatic
   cerivastatin-M1-glucuronide + Water -> cerivastatin-M1 + D-glucuronate  (periplasm)

62. cerivastatin-M23-glucuronide beta-glucuronidase  extracellular, periplasmatic
   cerivastatin-M23-glucuronide + Water -> cerivastatin-M23 + D-glucuronate  (periplasm)

63. Clonazepam Microbiota nitroreduction
   Clonazepam + 3 proton + 3 Nicotinamide adenine dinucleotide phosphate - reduced <-> 7-Aminoclonazepam + 2 Water + 3 Nicotinamide adenine dinucleotide phosphate  (cytosol)
   Genes: 537011.5.1252.peg or 537011.5.1408.peg or 537011.5.1773.peg or 537011.5.3742.peg or 537011.5.4352.peg or 537011.5.4923.peg

64. Deaminated Amiodarone Glucuronide (M14) beta-glucuronidase  extracellular, periplasmatic
   Deaminated Amiodarone Glucuronide (M14) + Water -> Deaminated Amiodarone (M5) + D-glucuronate  (periplasm)

65. Diclofenac Acyl Glucuronide beta-glucuronidase  extracellular, periplasmatic
   Diclofenac Acyl Glucuronide + Water -> Diclofenac + D-glucuronate + proton  (periplasm)

66. Di-N-Desethylamiodarone Glucuronide Conjugate (DDEA_Glc) beta-glucuronidase  extracellular, periplasmatic
   Di-N-Desethylamiodarone Glucuronide Conjugate (DDEA_Glc) + Water -> Di-N-Desethylamiodarone (DDEA) + D-glucuronate  (periplasm)

67. Desmethylastemozole Glucuronide beta-glucuronidase  extracellular, periplasmatic
   Desmethylastemozole Glucuronide + Water -> Desmethylastemizole + D-glucuronate  (periplasm)

68. Cytidine Deaminase (Gemcitabine)
   Gemcitabine + Water + proton -> 2,2-Difluorodeoxyuridine + Ammonium  (cytosol)
   Genes: 537011.5.1277.peg or 537011.5.5479.peg

69. Digoxin 16-Glucuronide beta-glucuronidase  extracellular, periplasmatic
   Digoxin 16-Glucuronide + Water -> Digoxin + D-glucuronate + proton  (periplasm)

70. Deleobuvir Glucuronide beta-glucuronidase  extracellular, periplasmatic
   Deleobuvir Glucuronide + Water -> Deleobuvir + D-glucuronate + 2 proton  (periplasm)

71. Donepezil Metabolite M11 beta-glucuronidase  extracellular, periplasmatic
   Donepezil Metabolite M11 + Water -> 6-O-Desmethyldonepezil + D-glucuronate  (periplasm)

72. Donepezil Metabolite M12 beta-glucuronidase  extracellular, periplasmatic
   Donepezil Metabolite M12 + Water -> 5-O-Desmethyl Donepezil + D-glucuronate  (periplasm)

73. Donepezil Metabolite M13 beta-glucuronidase  extracellular, periplasmatic
   Donepezil Metabolite M13 + Water -> Donepezil Metabolite M9 + D-glucuronate  (periplasm)

74. Donepezil Metabolite M14 beta-glucuronidase  extracellular, periplasmatic
   Donepezil Metabolite M14 + Water -> Donepezil Metabolite M9 + D-glucuronate  (periplasm)

75. Etravarine Dihydroxylated Glucuronide beta-glucuronidase  extracellular, periplasmatic
   Etravarine Dihydroxylated Glucuronide + Water -> Etravarine Dihydroxylated (M4, M5, M6) + D-glucuronate + proton  (periplasm)

76. Dihydroxyvoriconazole Glucuronide beta-glucuronidase  extracellular, periplasmatic
   Dihydroxyvoriconazole Glucuronide + Water -> Dihydroxyvoriconazole + D-glucuronate + proton  (periplasm)

77. Dextrorphan O-Glucuronide beta-glucuronidase  extracellular, periplasmatic
   Dextrorphan O-Glucuronide + Water -> Dextrorphan + D-glucuronate + proton  (periplasm)

78. Efavirenz Glucuronide beta-glucuronidase  extracellular, periplasmatic
   Efavirenz Glucuronide + Water -> Efavirenz + D-glucuronate + proton  (periplasm)

79. Eltrombopag Glucuronide (M2) beta-glucuronidase  extracellular, periplasmatic
   Eltrombopag Glucuronide (M2) + Water -> Eltrombopag + D-glucuronate + proton  (periplasm)

80. Eltrombopag M4 (Glucuronide Conjugate) beta-glucuronidase  extracellular, periplasmatic
   Eltrombopag M4 (Glucuronide Conjugate) + Water -> D-glucuronate + proton + Sb_Y (Intermediate Of M4)  (periplasm)

81. Estradiol-17-glucuronide beta-glucuronidase  extracellular, periplasmatic
   17beta-estradiol 3-glucosiduronic acid + Water -> Estradiol c + D-glucuronate + proton  (periplasm)

82. Estriol-16-glucuronide beta-glucuronidase  extracellular, periplasmatic
   16-Glucuronide-estriol + Water -> Estriol c + D-glucuronate + proton  (periplasm)

83. Estrone-3-glucuronide beta-glucuronidase  extracellular, periplasmatic
   estrone 3-glucosiduronic acid + Water -> Estrone cytosol + D-glucuronate + proton  (periplasm)

84. Ezetimibe Glucuronide beta-glucuronidase  extracellular, periplasmatic
   Ezetimibe Glucuronide + Water -> Ezetimibe + D-glucuronate  (periplasm)

85. fluvstatin-glucuronide beta-glucuronidase  extracellular, periplasmatic
   fluvstatin-glucuronide + Water -> fluvastatin + D-glucuronate  (periplasm)

86. des-isopropyl-dihydro-fluvastatin-tetranor-glucuronide beta-glucuronidase  extracellular, periplasmatic
   des-isopropyl-dihydro-fluvastatin-tetranor-glucuronide + Water -> des-isopropyl-dihydro-fluvastatin-tetranor + D-glucuronate  (periplasm)

87. B-Galactosidase (Lactulose), Extracellular, periplasmatic
   Water + Lactulose -> D-Fructose + D-Galactose  (periplasm)

88. Galantamine Glucuronide beta-glucuronidase  extracellular, periplasmatic
   Galantamine Glucuronide + Water -> D-glucuronate + Galantamine  (periplasm)

89. Gemfibrozil 1-O-Beta-Glucuronide beta-glucuronidase  extracellular, periplasmatic
   Gemfibrozil 1-O-Beta-Glucuronide + Water -> D-glucuronate + Gemfibrozil + proton  (periplasm)

90. M3 Glucuronide beta-glucuronidase  extracellular, periplasmatic
   M3 Glucuronide + Water -> D-glucuronate + Gemfibrozil M3 (Benzoic Acid Metabolite) + proton  (periplasm)

91. M2 Glucuronide beta-glucuronidase  extracellular, periplasmatic
   M2 Glucuronide + Water -> D-glucuronate + Gemfibrozil M2 (Benzyl Alcohol Metabolite) + proton  (periplasm)

92. M1 Glucuronide beta-glucuronidase  extracellular, periplasmatic
   M1 Glucuronide + Water -> D-glucuronate + Gemfibrozil M1 (4-Ring Hydroxylated Metabolite) + proton  (periplasm)

93. glucuronide-thiomethyl-acetaminophen conjugate beta-glucuronidase  extracellular, periplasmatic
   glucuronide-thiomethyl-acetaminophen conjugate + Water -> D-glucuronate + thiomethyl-conjugate-acetaminophen  (periplasm)

94. Hesperetin 3 7-Diglucuronide beta-glucuronidase  extracellular, periplasmatic
   Water + Hesperetin 3,7-Diglucuronide -> D-glucuronate + Hesperetin 3-O-Glucuronide (Aglycone Of Hesperidin)  (periplasm)

95. Hesperetin 3-O-Glucuronide (Aglycone Of Hesperidin) beta-glucuronidase  extracellular, periplasmatic
   Water + Hesperetin 3-O-Glucuronide (Aglycone Of Hesperidin) -> D-glucuronate + Hesperetin  (periplasm)

96. Hesperetin 3 7-Diglucuronide beta-glucuronidase  extracellular, periplasmatic
   Water + Hesperetin 3,7-Diglucuronide -> D-glucuronate + Hesperetin 7-O-Glucuronide (Aglycone Of Hesperidin)  (periplasm)

97. Hesperetin 7-O-Glucuronide (Aglycone Of Hesperidin) beta-glucuronidase  extracellular, periplasmatic
   Water + Hesperetin 7-O-Glucuronide (Aglycone Of Hesperidin) -> D-glucuronate + Hesperetin  (periplasm)

98. Hesperetin 3-O-Glucuronide 7-Sulfate beta-glucuronidase  extracellular, periplasmatic
   Water + Hesperetin 3-O-Glucuronide 7-Sulfate -> D-glucuronate + proton + Hesperetin 7-O-Sulfate  (periplasm)

99. Hesperetin 7-O-Glucuronide 3-Sulfate beta-glucuronidase  extracellular, periplasmatic
   Water + Hesperetin 7-O-Glucuronide 3-Sulfate -> D-glucuronate + proton + Hesperetin 3-O-Sulfate  (periplasm)

100. ibuprofen acyl glucuronide beta-glucuronidase  extracellular, periplasmatic
   Water + ibuprofen acyl glucuronide -> D-glucuronate + proton + ibuprofen-S  (periplasm)

101. Indomethacin Glucuronide beta-glucuronidase  extracellular, periplasmatic
   Water + Indomethacin Glucuronide -> D-glucuronate + proton + Indomethacin  (periplasm)

102. Indanyl Glucuronide M1 beta-glucuronidase  extracellular, periplasmatic
   Water + Indanyl Glucuronide M1 -> D-glucuronate + proton + Indinavir  (periplasm)

103. Isosorbide 5-Mononitrate 2-Beta-D-Glucuronide beta-glucuronidase  extracellular, periplasmatic
   Water + Isosorbide 5-Mononitrate 2-Beta-D-Glucuronide -> D-glucuronate + Isosorbide 5-Mononitrate  (periplasm)

104. Ketoprofen Glucuronide beta-glucuronidase  extracellular, periplasmatic
   Water + Ketoprofen Glucuronide -> D-glucuronate + proton + Ketoprofen (2-(3-Benzoylphenyl)Propionic Acid)  (periplasm)

105. Losartan-N1-glucuronide beta-glucuronidase  extracellular, periplasmatic
   Water + Losartan-N1-glucuronide -> D-glucuronate + proton + Losartan  (periplasm)

106. Losartan-M4 (glucuronide derivative) beta-glucuronidase  extracellular, periplasmatic
   Water + Losartan-M4 (glucuronide derivative) -> D-glucuronate + proton + Losartan-E3174/ losartan-M6  (periplasm)

107. Losartan-N2-glucuronide / Losartan-M7 beta-glucuronidase  extracellular, periplasmatic
   Water + Losartan-N2-glucuronide / Losartan-M7 -> D-glucuronate + proton + Losartan  (periplasm)

108. Midazolam-glucuronide beta-glucuronidase  extracellular, periplasmatic
   Water + Midazolam-Glucuronide -> D-glucuronate + Midazolam  (periplasm)

109. Midazolam Glucuronide beta-glucuronidase  extracellular, periplasmatic
   Water + Midazolam Glucuronide -> D-glucuronate + Midazolam  (periplasm)

110. Misonidazole Glucuronide beta-glucuronidase  extracellular, periplasmatic
   Water + Misonidazole Glucuronide -> D-glucuronate + Misonidazole  (periplasm)

111. Morphine 3-Glucuronide beta-glucuronidase  extracellular, periplasmatic
   Water + Morphine 3-Glucuronide -> D-glucuronate + proton + Morphine  (periplasm)

112. Morphine 6-Glucuronide beta-glucuronidase  extracellular, periplasmatic
   Water + Morphine 6-Glucuronide -> D-glucuronate + proton + Morphine  (periplasm)

113. Metronidazole Beta-D-Glucuronide beta-glucuronidase  extracellular, periplasmatic
   Water + Metronidazole Beta-D-Glucuronide -> D-glucuronate + Metronidazole  (periplasm)

114. Nisoldipine (M5) Glucuronide beta-glucuronidase  extracellular, periplasmatic
   Water + Nisoldipine (M5) Glucuronide -> D-glucuronate + proton + Nisoldipine (M5)  (periplasm)

115. Norverapamil Glucuronide beta-glucuronidase  extracellular, periplasmatic
   Water + proton + Norverapamil Glucuronide -> D-glucuronate + Norverapamil  (periplasm)

116. Nitrazepam Microbiota nitroreduction
   3 proton + 3 Nicotinamide adenine dinucleotide phosphate - reduced + Nitrazepam, Benzalin, Neozepam <-> 7-Amino Nitrozepam + 2 Water + 3 Nicotinamide adenine dinucleotide phosphate  (cytosol)
   Genes: 537011.5.1252.peg or 537011.5.1408.peg or 537011.5.1773.peg or 537011.5.3742.peg or 537011.5.4352.peg or 537011.5.4923.peg

117. N-Hydroxylated Phenacetin Glucuronide beta-glucuronidase  extracellular, periplasmatic
   N-Hydroxylated Phenacetin Glucuronide + Water -> N-Hydroxylated Phenacetin + D-glucuronate  (periplasm)

118. O-Desmethylepigalantamine Glucuronide beta-glucuronidase  extracellular, periplasmatic
   Water + O-Desmethylepigalantamine Glucuronide -> D-glucuronate + O-Desmethylepigalantamine  (periplasm)

119. O-Desmethylgalantamine Glucuronide beta-glucuronidase  extracellular, periplasmatic
   Water + O-Desmethylgalantamine Glucuronide -> D-glucuronate + O-Desmethylgalantamine  (periplasm)

120. Etravarine Monohydroxylated Glucuronide (M7) beta-glucuronidase  extracellular, periplasmatic
   Water + Etravarine Monohydroxylated Glucuronide (M7) -> D-glucuronate + proton + Etravarine Monohydroxylated (M1, M2, M3)  (periplasm)

121. Phenobarbital O-Glucuronide beta-glucuronidase  extracellular, periplasmatic
   Water + Phenobarbital O-Glucuronide -> D-glucuronate + P-Hydroxyphenobarbital  (periplasm)

122. 3-(3-hydroxyphenyl)propionate glucuronide beta-glucuronidase  extracellular, periplasmatic
   Water + 3-(3-Hydroxyphenyl)Propionate Glucuronide -> D-glucuronate + p-hydroxyphenylpropionic acid  (periplasm)

123. Phenacetin Glucuronide beta-glucuronidase  extracellular, periplasmatic
   Water + Phenacetin Glucuronide -> N-Hydroxylated Phenacetin + D-glucuronate  (periplasm)

124. Probenecid Acyl Beta-D-Glucuronide beta-glucuronidase  extracellular, periplasmatic
   Water + Probenecid Acyl Beta-D-Glucuronide -> D-glucuronate + proton + Probenecid  (periplasm)

125. Prontosil Glucuronide beta-glucuronidase  extracellular, periplasmatic
   Water + Prontosil Glucuronide -> D-glucuronate + Prontosil  (periplasm)

126. Propranolol Glucuronide beta-glucuronidase  extracellular, periplasmatic
   Water + Propranolol Glucuronide -> D-glucuronate + Propranolol  (periplasm)

127. Paroxetine Mii Glucuronide beta-glucuronidase  extracellular, periplasmatic
   Water + Paroxetine Mii Glucuronide -> D-glucuronate + proton + Paroxetine Mii  (periplasm)

128. Paroxetine Mi Glucuronide beta-glucuronidase  extracellular, periplasmatic
   Water + Paroxetine Mi Glucuronide -> D-glucuronate + proton + Paroxetine Mi  (periplasm)

129. pitavastatin-glucuronide beta-glucuronidase  extracellular, periplasmatic
   2 Water + pitavastatin-glucuronide -> 2 D-glucuronate + 2 proton + pitavastatin  (periplasm)

130. pravastatin glucuronide beta-glucuronidase  extracellular, periplasmatic
   Water + pravastatin glucuronide -> D-glucuronate + pravastatin  (periplasm)

131. Pyrimidine-Nucleoside Phosphorylase (Brivudine)
   2 Brivudine + O2 + 2 hydrogenphosphate -> 2 (E)-5-(2-Bromovinyl)Uracil + 2 alpha-D-Ribose 1-phosphate  (cytosol)
   Genes: 537011.5.2132_17.peg or 537011.5.2982_17.peg

132. Pyrimidine-Nucleoside Phosphorylase (Sorivudine)
   hydrogenphosphate + Sorivudine -> (E)-5-(2-Bromovinyl)Uracil + alpha-D-Ribose 1-phosphate  (cytosol)
   Genes: 537011.5.2132_17.peg or 537011.5.2982_17.peg

133. Lactam N-Glucuronide Of R406 beta-glucuronidase  extracellular, periplasmatic
   Water + Lactam N-Glucuronide Of R406 -> D-glucuronate + proton + R406  (periplasm)

134. Glucuronide R529 beta-glucuronidase  extracellular, periplasmatic
   Water + Glucuronide R529 -> D-glucuronate + proton + R529  (periplasm)

135. Regorafenib-glucuronide beta-glucuronidase  extracellular, periplasmatic
   Water + regorafenib-N-ß-glucuronide -> D-glucuronate + proton + Regorafenib  (periplasm)

136. Repaglinide Acyl-Beta-D-Glucuronide beta-glucuronidase  extracellular, periplasmatic
   Water + Repaglinide Acyl-Beta-D-Glucuronide -> D-glucuronate + proton + Repaglinide  (periplasm)

137. SKF 104557 Carbamyl Glucuronide beta-glucuronidase  extracellular, periplasmatic
   Water + SKF 104557 Carbamyl Glucuronide -> Carbon dioxide + D-glucuronate + proton + SKF 104557 (N-Despropyl Ropinirole)  (periplasm)

138. SKF 96990 Glucuronide beta-glucuronidase  extracellular, periplasmatic
   Water + SKF 96990 Glucuronide -> D-glucuronate + SKF 96990  (periplasm)

139. SKF 89124 Glucuronide beta-glucuronidase  extracellular, periplasmatic
   Water + SKF 89124 Glucuronide -> D-glucuronate + Hydroxy Ropinirole  (periplasm)

140. rosuvastatin-glucuronide beta-glucuronidase  extracellular, periplasmatic
   2 Water + rosuvastatin-glucuronide -> 2 D-glucuronate + 2 proton + rosuvastatin  (periplasm)

141. SCH 488128 beta-glucuronidase  extracellular, periplasmatic
   Water + SCH 488128 -> Ezetimibe + D-glucuronate  (periplasm)

142. SCH 57871 Glucuronide beta-glucuronidase  extracellular, periplasmatic
   Water + SCH 57871 Glucuronide -> D-glucuronate + SCH 57871  (periplasm)

143. Nw 1689 Acyl Glucuronide beta-glucuronidase  extracellular, periplasmatic
   Water + Nw 1689 Acyl Glucuronide -> D-glucuronate + proton + Nw 1689 (N-Dealkylated Safinamide)  (periplasm)

144. Sulfathiazole Glucuronide beta-glucuronidase  extracellular, periplasmatic
   Water + Sulfathiazole Glucuronide -> D-glucuronate + Sulfathiazole  (periplasm)

145. simvastatin-acyl-glucuronide beta-glucuronidase  extracellular, periplasmatic
   Water + simvastatin-acyl-glucuronide -> D-glucuronate + proton + simvastatin dihydroxy acid form  (periplasm)

146. 2-Sulfamoylacetylphenol Glucuronide beta-glucuronidase  extracellular, periplasmatic
   Water + 2-Sulfamoylacetylphenol Glucuronide -> D-glucuronate + proton + 2-Sulfamoylacetylphenol  (periplasm)

147. SN38 glucuronide beta-glucuronidase  extracellular, periplasmatic
   Water + SN38 glucuronide -> D-glucuronate + proton + SN-38  (periplasm)

148. Sulfinpyrazone Glucuronide beta-glucuronidase  extracellular, periplasmatic
   Water + Sulfinpyrazone Glucuronide -> D-glucuronate + Sulfinpyrazone  (periplasm)

149. Sulfinpyrazone Sulfone Glucuronide beta-glucuronidase  extracellular, periplasmatic
   Water + Sulfinpyrazone Sulfone Glucuronide -> D-glucuronate + Sulfinpyrazone Sulfone  (periplasm)

150. Sitagliptin M3 (Ether Glucuronide Conjugate Of A Hydroxylated Derivative) beta-glucuronidase  extracellular, periplasmatic
   Water + Sitagliptin M3 (Ether Glucuronide Conjugate Of A Hydroxylated Derivative) -> D-glucuronate + Sitagliptin  (periplasm)

151. Sitagliptin M4 (N-Carbomyl Glucuronide Conjugate) beta-glucuronidase  extracellular, periplasmatic
   Water + proton + Sitagliptin M4 (N-Carbomyl Glucuronide Conjugate) -> Carbon dioxide + D-glucuronate + Sitagliptin  (periplasm)

152. S-4-Hydroxywarfarin Glucuronate beta-glucuronidase  extracellular, periplasmatic
   S-4-Hydroxywarfarin Glucuronate + Water -> S-4-Hydroxywarfarin + D-glucuronate + 2 proton  (periplasm)

153. S-6-Hydroxywarfarin Glucuronate beta-glucuronidase  extracellular, periplasmatic
   S-6-Hydroxywarfarin Glucuronate + Water -> S-6-Hydroxywarfarin + D-glucuronate + 2 proton  (periplasm)

154. N-(2-Methyl-3-Chlorophenyl)-Anthranilic Acid beta-glucuronidase  extracellular, periplasmatic
   Water + N-(2-Methyl-3-Chlorophenyl)-Anthranilic Acid -> D-glucuronate + proton + Tolfenamic Acid  (periplasm)

155. Troglitazone Glucuronide beta-glucuronidase  extracellular, periplasmatic
   Water + Troglitazone Glucuronide -> D-glucuronate + Troglitazone  (periplasm)

156. N-(2-Hydroxymethyl-3-Chlorophenyl)-Anthranilic Acid beta-glucuronidase  extracellular, periplasmatic
   Water + N-(2-Hydroxymethyl-3-Chlorophenyl)-Anthranilic Acid -> D-glucuronate + proton + Tolfenamic Acid 2  (periplasm)

157. N-(2-Hydroxymethyl-3-Chloro-4-Hydroxyphenyl)-Anthranilic Acid beta-glucuronidase  extracellular, periplasmatic
   Water + N-(2-Hydroxymethyl-3-Chloro-4-Hydroxyphenyl)-Anthranilic Acid -> D-glucuronate + proton + Tolfenamic Acid 2A  (periplasm)

158. N-(2-Formyl-3-Chlorophenyl) Anthranilic Acid beta-glucuronidase  extracellular, periplasmatic
   Water + N-(2-Formyl-3-Chlorophenyl) Anthranilic Acid -> D-glucuronate + proton + Tolfenamic Acid 3  (periplasm)

159. Tolfenamic Acid M4A beta-glucuronidase  extracellular, periplasmatic
   Water + Tolfenamic Acid M4A -> D-glucuronate + proton + Tolfenamic Acid 1A  (periplasm)

160. N-(2-Methyl-3- Chloro-4-Hydroxyphenyl)-Anthranilic Acid beta-glucuronidase  extracellular, periplasmatic
   Water + N-(2-Methyl-3- Chloro-4-Hydroxyphenyl)-Anthranilic Acid -> D-glucuronate + proton + Tolfenamic Acid 1A  (periplasm)

161. Tolfenamic Acid M5A beta-glucuronidase  extracellular, periplasmatic
   Water + Tolfenamic Acid M5A -> D-glucuronate + Tolfenamic Acid 1B  (periplasm)

162. Tolfenamic Acid M5B beta-glucuronidase  extracellular, periplasmatic
   Water + Tolfenamic Acid M5B -> D-glucuronate + N-(2-Methyl-3-Chloro-5-Hydroxyphenyl)-Anthranilic Acid  (periplasm)

163. N-(2-Methyl-3-Chloro-5-Hydroxyphenyl)-Anthranilic Acid beta-glucuronidase  extracellular, periplasmatic
   Water + N-(2-Methyl-3-Chloro-5-Hydroxyphenyl)-Anthranilic Acid -> D-glucuronate + proton + Tolfenamic Acid 1B  (periplasm)

164. N-(2-Carboxy-3-Chlorophenyl)-Anthranilic Acid beta-glucuronidase  extracellular, periplasmatic
   Water + N-(2-Carboxy-3-Chlorophenyl)-Anthranilic Acid -> D-glucuronate + proton + Tolfenamic Acid 4  (periplasm)

165. N-(2-Methyl-3-Chloro-4-Metoxyphenyl)-Anthranilic Acid beta-glucuronidase  extracellular, periplasmatic
   Water + N-(2-Methyl-3-Chloro-4-Metoxyphenyl)-Anthranilic Acid -> D-glucuronate + proton + Tolfenamic Acid 1X  (periplasm)

166. Telmisartan Glucuronide beta-glucuronidase  extracellular, periplasmatic
   Water + Telmisartan Glucuronide -> D-glucuronate + proton + Telmisartan  (periplasm)

167. Tolcapone N-Acetyl Amino Glucuronide beta-glucuronidase  extracellular, periplasmatic
   Water + Tolcapone N-Acetyl Amino Glucuronide -> D-glucuronate + Tolcapone N-Acetyl Amino Metabolite  (periplasm)

168. Tolcapone Amine Glucuronide beta-glucuronidase  extracellular, periplasmatic
   Water + Tolcapone Amine Glucuronide -> D-glucuronate + Tolcapone Amine Derivative  (periplasm)

169. Tolcapone 3-Beta-D-Glucuronide beta-glucuronidase  extracellular, periplasmatic
   Water + Tolcapone 3-Beta-D-Glucuronide -> D-glucuronate + Tolcapone  (periplasm)

170. Tempol 1-O-Glucuronide And 4-O-Glucoside beta-glucuronidase  extracellular, periplasmatic
   Water + Tempol 1-O-Glucuronide And 4-O-Glucoside -> D-glucuronate + proton + Tempol 4-O-Glucoside  (periplasm)

171. Tempol 4-O-Glucuronide beta-glucuronidase  extracellular, periplasmatic
   Water + Tempol 4-O-Glucuronide -> D-glucuronate + proton + Tempol Hydroxylamine  (periplasm)

172. thiomethyl-sulphoxide-acetaminophen-glucuronide beta-glucuronidase  extracellular, periplasmatic
   Water + thiomethyl-sulphoxide-acetaminophen-glucuronide -> D-glucuronate + thiomethyl-sulphoxide-conjugate-acetaminophen  (periplasm)

173. Eltrombopag M3 (Glucuronide Conjugate) beta-glucuronidase  extracellular, periplasmatic
   2 S-Adenosyl-L-homocysteine [cytosol] + Eltrombopag M3 (Glucuronide Conjugate) [periplasm] + 4 proton [cytosol] + 2 Nicotinamide adenine dinucleotide - reduced [cytosol] -> 2 S-Adenosyl-L-methionine [cytosol] + D-glucuronate [periplasm] + 2 Nicotinamide adenine dinucleotide [cytosol] + Sb-611855 (Intermediate Of M3) [periplasm]

174. glucuronide-conjugate of 3-methoxy-acetaminophen beta-glucuronidase  extracellular, periplasmatic
   S-Adenosyl-L-methionine [cytosol] + glucuronide-conjugate of 3-methoxy-acetaminophen [periplasm] + Water [periplasm] -> 3-methoxy-acetaminophen [periplasm] + S-Adenosyl-L-homocysteine [cytosol] + D-glucuronate [periplasm] + proton [periplasm]

Genes: 537011.5.1252.peg, 537011.5.1408.peg, 537011.5.1773.peg, 537011.5.3742.peg, 537011.5.4352.peg, 537011.5.4923.peg, 537011.5.1277.peg, 537011.5.5479.peg, 537011.5.2132_17.peg, 537011.5.2982_17.peg

Subsystem: Drug metabolism